# Quorum sensing - Klebsiella pneumoniae CG43
KEGG pathway kpi02024
Organism: Klebsiella pneumoniae CG43 (Prokaryotes > Bacteria > Enterobacteria > Klebsiella)
Derived from the reference map by orthology, which does not show that the pathway is active here.
Class: Cellular Processes > Cellular community - prokaryotes

Interactions and regulation (reference wiring, genes placed by orthology)
Key: -> activation, -| inhibition, => induced expression, =| repressed expression, --- binding, -+- dissociation, ..> indirect effect, -/- lost interaction, ... state change.
D364_17720 [qseC] -> D364_17715 [qseB]; D364_03725 [kdpE]; D364_14780 [glrR] (phosphorylation)
D364_14790 [glrK] -> D364_14780 [glrR] (phosphorylation)
D364_15390 [luxS] is linked to R-THMF (relation type not given)
R-THMF is linked to D364_18075 [lsrR] (relation type not given)
D364_18075 [lsrR] =| D364_18070 [lsrA]; D364_18055 [lsrB]; D364_18065 [lsrC]; D364_18060 [lsrD]; D364_18050 [lsrF]; D364_18045 [lsrG]; D364_18080 [lsrK]; D364_18075 [lsrR]
D364_19155 [crp] => D364_22580 [zur]

Genes
D364_15390: S-ribosylhomocysteinase [K07173; EC 4.4.1.21]
hfq (D364_23240): RNA-binding protein Hfq [K03666]
D364_06540: anthranilate synthase subunit I [K01657; EC 4.1.3.27]
D364_03970: phospho-2-dehydro-3-deoxyheptonate aldolase [K01626; EC 2.5.1.54]
D364_11080: phospho-2-dehydro-3-deoxyheptonate aldolase [K01626; EC 2.5.1.54]
D364_15005: phospho-2-dehydro-3-deoxyheptonate aldolase [K01626; EC 2.5.1.54]
D364_17720: sensor protein QseC [K07645; EC 2.7.13.3]
D364_17715: transcriptional regulator [K07666]
D364_14790: sensory histidine kinase [K07711; EC 2.7.13.3]
D364_14780: response regulator [K07715]
D364_03725: transcriptional regulator [K07667]
D364_12275: transcriptional regulator [K07782]
D364_18055: autoinducer [K10555]
D364_18065: ABC transporter permease [K10556]
D364_18060: histidine kinase [K10557]
D364_18070: ABC transporter ATP-binding protein [K10558]
D364_18080: autoinducer kinase [K11216; EC 2.7.1.189]
D364_18075: transcriptional regulator [K11531]
D364_18050: aldolase [K08321; EC 2.3.1.245]
D364_18045: autoinducer-2 (AI-2) modifying protein LsrG [K11530; EC 5.3.1.32]
D364_09895: spermidine/putrescine ABC transporter substrate-binding protein [K02055]
D364_09880: spermidine/putrescine ABC transporter permease [K02053]
D364_22710: spermidine/putrescine ABC transporter permease [K02053]
D364_09885: spermidine/putrescine ABC transporter permease [K02054]
D364_22705: ABC transporter permease [K02054]
D364_09890: lipase [K02052]
D364_01545: branched-chain amino acid ABC transporter substrate-binding protein [K01999]
D364_11640: ABC transporter [K01999]
D364_19545: amino acid ABC transporter substrate-binding protein [K01999]
D364_19560: amino acid ABC transporter substrate-binding protein [K01999]
D364_01540: branched-chain amino acid ABC transporter permease [K01997]
D364_11635: branched-chain amino acid transporter permease subunit LivH [K01997]
D364_19540: branched-chain amino acid transporter permease subunit LivH [K01997]
D364_01535: branched-chain amino acid ABC transporter permease [K01998]
D364_11630: branched-chain amino acid ABC transporter permease [K01998]
livM (D364_19535): leucine/isoleucine/valine transporter permease subunit [K01998]
livG (D364_01530): amino acid ABC transporter ATP-binding protein [K01995]
livG (D364_11625): amino acid ABC transporter ATP-binding protein [K01995]
livG (D364_19530): amino acid ABC transporter ATP-binding protein [K01995]
D364_01525: amino acid ABC transporter ATPase [K01996]
livF (D364_11620): amino acid ABC transporter ATP-binding protein [K01996]
D364_19525: amino acid ABC transporter ATPase [K01996]
D364_08900: beta-lactamase [K13075; EC 3.1.1.81]
rcsA (D364_12310): colanic acid capsular biosynthesis activation protein A [K07781]
D364_11800: long-chain fatty acid--CoA ligase [K01897; EC 6.2.1.3]
D364_19155: transcriptional regulator [K10914]
D364_22580: transcriptional regulator [K09823]
ribA (D364_06620): GTP cyclohydrolase II [K01497; EC 3.5.4.25]
ribD (D364_01870): diaminohydroxyphosphoribosylaminopyrimidine deaminase [K11752; EC 3.5.4.26, 1.1.1.193]
D364_09325: membrane protein [K09936]
D364_09330: hypothetical protein [K09936]
D364_09820: membrane protein [K09936]
D364_07280: HAE1 family transporter [K18139]
D364_13120: multidrug transporter [K18139]
D364_20655: multidrug transporter [K18139]
D364_05240: ABC transporter substrate-binding protein [K15580]
D364_06810: peptide ABC transporter substrate-binding protein [K15580]
D364_11245: peptide ABC transporter substrate-binding protein [K15580]
oppB (D364_11240): peptide ABC transporter permease [K15581]
D364_11235: peptide ABC transporter permease [K15582]
D364_03055: ABC transporter substrate-binding protein [K02035]
D364_09505: ABC transporter substrate-binding protein [K02035]
D364_10395: ABC transporter substrate-binding protein [K02035]
D364_12935: ABC transporter substrate-binding protein [K02035]
D364_16925: nickel ABC transporter substrate-binding protein [K02035]
D364_03050: peptide ABC transporter permease [K02033]
D364_09510: peptide ABC transporter permease [K02033]
D364_10400: peptide ABC transporter permease [K02033]
D364_12930: ABC transporter permease [K02033]
D364_16930: peptide ABC transporter permease [K02033]
D364_03045: peptide ABC transporter permease [K02034]
D364_09515: peptide ABC transporter permease [K02034]
D364_10405: peptide ABC transporter permease [K02034]
D364_12925: cytochrome C550 [K02034]
D364_16935: peptide ABC transporter permease [K02034]
D364_03040: peptide ABC transporter ATP-binding protein [K02031]
D364_09520: glutathione ABC transporter ATP-binding protein [K02031]
D364_10410: peptide ABC transporter substrate-binding protein [K02031]
D364_16940: peptide ABC transporter ATP-binding protein [K02031]
D364_03035: ABC transporter [K02032]
dppF (D364_10415): peptide ABC transporter ATP-binding protein [K02032]
D364_16945: peptide ABC transporter ATP-binding protein [K02032]
D364_21005: membrane protein insertase [K03217]
secE (D364_22200): preprotein translocase subunit SecE [K03073]
secG (D364_18405): preprotein translocase subunit SecG [K03075]
secY (D364_18935): preprotein translocase subunit SecY [K03076]
yajC (D364_01830): preprotein translocase subunit YajC [K03210]
secA (D364_00465): preprotein translocase subunit SecA [K03070; EC 7.4.2.8]
D364_19595: cell division protein FtsY [K03110]
D364_20210: preprotein translocase subunit SecB [K03071]
D364_15055: signal recognition particle protein Srp54 [K03106; EC 3.6.5.4]
